A KEGG organism pathway
Organism: Granulicella tundricola (Prokaryotes > Bacteria > Acidobacteriota > Granulicella) (part 2 of 2)
Derived from the reference map by orthology, which does not show that the pathway is active here.

## Further reactions
  L-Serine <=> 5,10-Methylenetetrahydromethanopterin. L-Serine + 5,6,7,8-Tetrahydromethanopterin <=> 5,10-Methylenetetrahydromethanopterin + Glycine + H2O (R09099, EC 2.1.2.1). Catalysed by glycine hydroxymethyltransferase: AciX9_0033.
  2-Phospho-D-glycerate <=> 3-Phospho-D-glycerate (R01518, EC 5.4.2.12). Catalysed by 2,3-bisphosphoglycerate-independent phosphoglycerate mutase: AciX9_1928.
  alpha-D-Glucose 6-phosphate <=> beta-D-Fructose 6-phosphate (R02740, EC 5.3.1.9). Catalysed by glucose-6-phosphate isomerase: AciX9_1676.
  4-Hydroxybenzoate <=> Phenol. 4-Hydroxybenzoate <=> Phenol + CO2 (R01238, EC 4.1.1.61). Catalysed by flavin prenyltransferase: AciX9_1356.
  Formate <=> CO2. Formate + NAD+ <=> H+ + CO2 + NADH (R00519, EC 1.17.1.9). Catalysed by formate dehydrogenase major subunit: AciX9_3479, AciX9_3922; formate dehydrogenase iron-sulfur subunit: AciX9_0126.
  2,3-Dihydroxytoluene <=> 2-Hydroxy-6-keto-2,4-heptadienoate. 2,3-Dihydroxytoluene + Oxygen <=> 2-Hydroxy-6-keto-2,4-heptadienoate (R04089, EC 1.13.11.2). Catalysed by catechol 2,3-dioxygenase: AciX9_1180.
  Formaldehyde <=> Formate. Formaldehyde + NAD+ + H2O <=> Formate + NADH + H+ (R00604, EC 1.2.1.46). Catalysed by glutathione-independent formaldehyde dehydrogenase: AciX9_1080, AciX9_4323.
  3-Hydroxybenzaldehyde <=> 3-Hydroxybenzoate. 3-Hydroxybenzaldehyde + NAD+ + H2O <=> 3-Hydroxybenzoate + NADH + H+ (R07667, EC 1.2.1.28). Catalysed by benzaldehyde dehydrogenase (NAD): AciX9_1659.
  4-Hydroxybenzaldehyde <=> 4-Hydroxybenzoate. 4-Hydroxybenzaldehyde + NAD+ + H2O <=> 4-Hydroxybenzoate + NADH + H+ (R01293, EC 1.2.1.28). Catalysed by benzaldehyde dehydrogenase (NAD): AciX9_1659.
  D-Gluconic acid <=> 6-Phospho-D-gluconate. ATP + D-Gluconic acid <=> ADP + 6-Phospho-D-gluconate (R01737, EC 2.7.1.12). Catalysed by gluconokinase: AciX9_2070.
  2-Dehydro-3-deoxy-D-gluconate <=> (4S)-4,6-Dihydroxy-2,5-dioxohexanoate. 2-Dehydro-3-deoxy-D-gluconate + NAD+ <=> (4S)-4,6-Dihydroxy-2,5-dioxohexanoate + NADH + H+ (R01542, EC 1.1.1.127). Catalysed by 2-dehydro-3-deoxy-D-gluconate 5-dehydrogenase: AciX9_1754.
  L-Aspartate 4-semialdehyde <=> (2S,4S)-4-Hydroxy-2,3,4,5-tetrahydrodipicolinate. L-Aspartate 4-semialdehyde + Pyruvate <=> (2S,4S)-4-Hydroxy-2,3,4,5-tetrahydrodipicolinate + H2O (R10147, EC 4.3.3.7). Catalysed by 4-hydroxy-tetrahydrodipicolinate synthase: AciX9_2991.
  3-Hydroxypimeloyl-CoA <=> 3-Oxopimeloyl-CoA. 3-Hydroxypimeloyl-CoA + NAD+ <=> 3-Oxopimeloyl-CoA + NADH + H+ (R05305, EC 1.1.1.35). Catalysed by 3-hydroxyacyl-CoA dehydrogenase: AciX9_2143.
  3-Oxopimeloyl-CoA <=> Glutaryl-CoA. 3-Oxopimeloyl-CoA + CoA <=> Glutaryl-CoA + Acetyl-CoA (R05586, EC 2.3.1.16). Catalysed by acetyl-CoA acyltransferase: AciX9_2142.
  D-Tagaturonate <=> D-Fructuronate (R11624, EC 5.1.2.7). Catalysed by tagaturonate epimerase: AciX9_2071.
  Xanthine <=> Urate. Xanthine + NAD+ + H2O <=> Urate + NADH + H+ (R02103, EC 1.17.1.4). Catalysed by xanthine dehydrogenase YagR molybdenum-binding subunit: AciX9_1516, AciX9_4097; xanthine dehydrogenase YagS FAD-binding subunit: AciX9_1517, AciX9_4098; xanthine dehydrogenase YagT iron-sulfur-binding subunit: AciX9_1518, AciX9_4099.
  Urate <=> 5-Hydroxyisourate. Urate + Oxygen + H2O <=> 5-Hydroxyisourate + Hydrogen peroxide (R02106, EC 1.7.3.3). Catalysed by urate oxidase: AciX9_2872.
  5-Hydroxyisourate <=> 5-Hydroxy-2-oxo-4-ureido-2,5-dihydro-1H-imidazole-5-carboxylate. 5-Hydroxyisourate + H2O <=> 5-Hydroxy-2-oxo-4-ureido-2,5-dihydro-1H-imidazole-5-carboxylate (R06601, EC 3.5.2.17). Catalysed by 5-hydroxyisourate hydrolase: AciX9_2871.
  5-Hydroxy-2-oxo-4-ureido-2,5-dihydro-1H-imidazole-5-carboxylate <=> (S)-Allantoin. 5-Hydroxy-2-oxo-4-ureido-2,5-dihydro-1H-imidazole-5-carboxylate <=> (S)-Allantoin + CO2 (R06604, EC 4.1.1.97). Catalysed by 2-oxo-4-hydroxy-4-carboxy-5-ureidoimidazoline decarboxylase: AciX9_2870.
  (S)-Allantoin <=> Allantoate. (S)-Allantoin + H2O <=> Allantoate (R02425, EC 3.5.2.5). Catalysed by allantoinase: AciX9_2869.
  Ammonia <=> L-Glutamine. ATP + L-Glutamate + Ammonia <=> ADP + Orthophosphate + L-Glutamine (R00253, EC 6.3.1.2). Catalysed by glutamine synthetase: AciX9_1375.
  (S)-Ureidoglycolate <=> Ammonia + CO2. (S)-Ureidoglycolate + H2O <=> Glyoxylate + 2 Ammonia + CO2 (R00469, EC 3.5.1.116). Catalysed by ureidoglycolate amidohydrolase: AciX9_2875.
  Allantoate <=> (S)-Ureidoglycine. Allantoate + H2O <=> (S)-Ureidoglycine + Ammonia + CO2 (R02423, EC 3.5.3.9). Catalysed by allantoate deiminase: AciX9_2873.
  (S)-Ureidoglycine <=> (S)-Ureidoglycolate. (S)-Ureidoglycine + H2O <=> (S)-Ureidoglycolate + Ammonia (R05554, EC 3.5.3.26). Catalysed by (S)-ureidoglycine aminohydrolase: AciX9_2874.
  1,3,7-Trimethyluric acid <=> 3,6,8-Trimethylallantoin. 1,3,7-Trimethyluric acid + Oxygen + 2 H2O <=> 3,6,8-Trimethylallantoin + CO2 + Hydrogen peroxide (R07981, EC 1.7.3.3). Catalysed by urate oxidase: AciX9_2872.
  Acrylic acid <=> Acrylamide. Acrylic acid + Ammonia <=> Acrylamide + H2O (R05551, EC 3.5.1.4). Catalysed by amidase: AciX9_0611, AciX9_3831, AciX9_4178.
  D-Glucose 1-phosphate <=> UDP-glucose. UTP + D-Glucose 1-phosphate <=> Diphosphate + UDP-glucose (R00289, EC 2.7.7.9). Catalysed by UTP--glucose-1-phosphate uridylyltransferase: AciX9_0350.
  UDP-glucose <=> UDP-glucuronate. UDP-glucose + H2O + 2 NAD+ <=> UDP-glucuronate + 2 NADH + 2 H+ (R00286, EC 1.1.1.22). Catalysed by UDPglucose 6-dehydrogenase: AciX9_1345.
  Ethanol <=> Acetaldehyde. Ethanol + NADP+ <=> Acetaldehyde + NADPH + H+ (R00746, EC 1.1.1.2). Catalysed by alcohol dehydrogenase (NADP+): AciX9_0115; alcohol/geraniol dehydrogenase (NADP+): AciX9_1430; alcohol dehydrogenase (NADP+): AciX9_3045, AciX9_3643.
  Ethanol <=> Acetaldehyde. Ethanol + NAD+ <=> Acetaldehyde + NADH + H+ (R00754, EC 1.1.1.1). Catalysed by alcohol dehydrogenase: AciX9_3151; alcohol dehydrogenase, propanol-preferring: AciX9_2541, AciX9_4423.
  D-Fructose 1-phosphate <=> Glycerone phosphate. D-Fructose 1-phosphate <=> Glycerone phosphate + D-Glyceraldehyde (R02568, EC 4.1.2.13). Catalysed by fructose-bisphosphate aldolase, class I: AciX9_2524.
  D-Glucose 1-phosphate <=> alpha-D-Glucose. D-Glucose 1-phosphate + H2O <=> alpha-D-Glucose + Orthophosphate (R00947, EC 3.1.3.10). Catalysed by glucose-1-phosphatase: AciX9_0436.
  alpha-D-Glucose <=> beta-D-Glucose (R01602, EC 5.1.3.3). Catalysed by aldose 1-epimerase: AciX9_1421, AciX9_3224, AciX9_3364.
  beta-D-Glucose <=> D-Glucono-1,5-lactone. beta-D-Glucose + NAD+ <=> D-Glucono-1,5-lactone + NADH + H+ (R01520, EC 1.1.1.47). Catalysed by glucose 1-dehydrogenase: AciX9_1360.
  beta-D-Glucose <=> D-Glucono-1,5-lactone. beta-D-Glucose + NADP+ <=> D-Glucono-1,5-lactone + NADPH + H+ (R01521, EC 1.1.1.47). Catalysed by glucose 1-dehydrogenase: AciX9_1360.
  beta-D-Glucose <=> beta-D-Glucose 6-phosphate. ATP + beta-D-Glucose <=> ADP + beta-D-Glucose 6-phosphate (R01600, EC 2.7.1.2). Catalysed by glucokinase: AciX9_0439, AciX9_3496.
  alpha-D-Glucose <=> alpha-D-Glucose 6-phosphate. ATP + alpha-D-Glucose <=> ADP + alpha-D-Glucose 6-phosphate (R01786, EC 2.7.1.2). Catalysed by glucokinase: AciX9_0439, AciX9_3496.
  D-Glucose 1-phosphate <=> alpha-D-Glucose 6-phosphate (R00959, EC 5.4.2.2). Catalysed by phosphoglucomutase: AciX9_2527, AciX9_2688.
  Benzoyl phosphate <=> Benzoate. Benzoyl phosphate + H2O <=> Benzoate + Orthophosphate (R01421, EC 3.6.1.7). Catalysed by acylphosphatase: AciX9_3043.
  D-Glucuronate <=> D-Fructuronate (R01482, EC 5.3.1.12). Catalysed by glucuronate isomerase: AciX9_2075.
  Pyridoxine <=> Pyridoxal. Pyridoxine + NADP+ <=> Pyridoxal + NADPH + H+ (R01708, EC 1.1.1.65). Catalysed by pyridoxine 4-dehydrogenase: AciX9_0337, AciX9_1086, AciX9_3274.
  Pyridoxamine <=> Pyridoxal. Pyridoxamine + H2O + Oxygen <=> Pyridoxal + Ammonia + Hydrogen peroxide (R01710, EC 1.4.3.5). Catalysed by pyridoxamine 5'-phosphate oxidase: AciX9_2501.
  Pyridoxine <=> Pyridoxal. Pyridoxine + Oxygen <=> Pyridoxal + Hydrogen peroxide (R01711, EC 1.4.3.5). Catalysed by pyridoxamine 5'-phosphate oxidase: AciX9_2501.
  L-Homoserine <=> O-Phospho-L-homoserine. ATP + L-Homoserine <=> ADP + O-Phospho-L-homoserine (R01771, EC 2.7.1.39). Catalysed by homoserine kinase: AciX9_1796.
  O-Phospho-L-homoserine <=> L-Threonine. O-Phospho-L-homoserine + H2O <=> L-Threonine + Orthophosphate (R01466, EC 4.2.3.1). Catalysed by threonine synthase: AciX9_1414, AciX9_1786, AciX9_2980.
  L-Threonine <=> Glycine. L-Threonine <=> Glycine + Acetaldehyde (R00751, EC 4.1.2.48). Catalysed by threonine aldolase: AciX9_1703.
  L-Homoserine <=> L-Aspartate 4-semialdehyde. L-Homoserine + NAD+ <=> L-Aspartate 4-semialdehyde + NADH + H+ (R01773, EC 1.1.1.3). Catalysed by homoserine dehydrogenase: AciX9_2867.
  L-Homoserine <=> L-Aspartate 4-semialdehyde. L-Homoserine + NADP+ <=> L-Aspartate 4-semialdehyde + NADPH + H+ (R01775, EC 1.1.1.3). Catalysed by homoserine dehydrogenase: AciX9_2867.
  L-Homoserine <=> O-Succinyl-L-homoserine. Succinyl-CoA + L-Homoserine <=> CoA + O-Succinyl-L-homoserine (R01777, EC 2.3.1.46). Catalysed by homoserine O-acetyltransferase/O-succinyltransferase: AciX9_0610, AciX9_0980.
  Pectin <=> Pectate. Pectin + n H2O <=> n Methanol + Pectate (R02362, EC 3.1.1.11). Catalysed by pectinesterase: AciX9_1170.
  Pectate <=> Digalacturonate. Pectate + H2O <=> Digalacturonate + Pectate (R02360, EC 3.2.1.15). Catalysed by polygalacturonase: AciX9_0528, AciX9_4016.
  4-(4-Deoxy-alpha-D-gluc-4-enuronosyl)-D-galacturonate <=> 5-Dehydro-4-deoxy-D-glucuronate. 4-(4-Deoxy-alpha-D-gluc-4-enuronosyl)-D-galacturonate <=> 2 5-Dehydro-4-deoxy-D-glucuronate (R04382, EC 4.2.2.6). Catalysed by oligogalacturonide lyase: AciX9_1364.
  L-Rhamnose <=> L-Rhamnulose (R02437, EC 5.3.1.14). Catalysed by L-rhamnose isomerase / sugar isomerase: AciX9_0622.
  L-Rhamnulose <=> L-Rhamnulose 1-phosphate. ATP + L-Rhamnulose <=> ADP + L-Rhamnulose 1-phosphate (R03014, EC 2.7.1.5). Catalysed by rhamnulokinase: AciX9_0625.
  (4R,7R)-4-Isopropenyl-7-methyl-2-oxo-oxepanone <=> (3R)-6-Hydroxy-3-isopropenyl-heptanoate. (4R,7R)-4-Isopropenyl-7-methyl-2-oxo-oxepanone + H2O <=> (3R)-6-Hydroxy-3-isopropenyl-heptanoate (R06390, EC 3.1.1.83). Catalysed by epsilon-lactone hydrolase: AciX9_1439, AciX9_4484.
  epsilon-Caprolactone <=> 6-Hydroxyhexanoic acid. epsilon-Caprolactone + H2O <=> 6-Hydroxyhexanoic acid (R03751, EC 3.1.1.83). Catalysed by epsilon-lactone hydrolase: AciX9_1439, AciX9_4484.
  6-Hydroxyhexanoic acid <=> Adipate semialdehyde. 6-Hydroxyhexanoic acid + NADP+ <=> Adipate semialdehyde + NADPH + H+ (R05231, EC 1.1.1.2). Catalysed by alcohol dehydrogenase (NADP+): AciX9_0115.
  LL-2,6-Diaminoheptanedioate <=> meso-2,6-Diaminoheptanedioate (R02735, EC 5.1.1.7). Catalysed by diaminopimelate epimerase: AciX9_2818.
  meso-2,6-Diaminoheptanedioate <=> L-Lysine. meso-2,6-Diaminoheptanedioate <=> L-Lysine + CO2 (R00451, EC 4.1.1.20). Catalysed by diaminopimelate decarboxylase: AciX9_1910.
  L-Fuculose 1-phosphate <=> (S)-Lactaldehyde + Glycerone phosphate. L-Fuculose 1-phosphate <=> Glycerone phosphate + (S)-Lactaldehyde (R02262, EC 4.1.2.17). Catalysed by L-fuculose-phosphate aldolase: AciX9_1216.
  2-Carboxy-2,5-dihydro-5-oxofuran-2-acetate <=> 2-Oxo-2,3-dihydrofuran-5-acetate. 2-Carboxy-2,5-dihydro-5-oxofuran-2-acetate <=> 2-Oxo-2,3-dihydrofuran-5-acetate + CO2 (R03470, EC 4.1.1.44). Catalysed by 4-carboxymuconolactone decarboxylase: AciX9_0136.
  Geraniol <=> Geranial. Geraniol + NADP+ <=> Geranial + NADPH + H+ (R03581, EC 1.1.1.183). Catalysed by alcohol/geraniol dehydrogenase (NADP+): AciX9_1430.
  3-Hydroxy-3-(4-methylpent-3-en-1-yl)glutaryl-CoA <=> 7-Methyl-3-oxo-6-octenoyl-CoA. 3-Hydroxy-3-(4-methylpent-3-en-1-yl)glutaryl-CoA <=> 7-Methyl-3-oxo-6-octenoyl-CoA + Acetate (R08090, EC 4.1.3.4). Catalysed by hydroxymethylglutaryl-CoA lyase: AciX9_1108.
  7-Methyl-3-oxo-6-octenoyl-CoA <=> 5-Methylhex-4-enoyl-CoA + Acetyl-CoA. 7-Methyl-3-oxo-6-octenoyl-CoA + CoA <=> 5-Methylhex-4-enoyl-CoA + Acetyl-CoA (R08091, EC 2.3.1.16). Catalysed by acetyl-CoA acyltransferase: AciX9_2142.
  5-Methyl-3-oxo-4-hexenoyl-CoA <=> 3-Methylcrotonyl-CoA. 5-Methyl-3-oxo-4-hexenoyl-CoA + CoA <=> 3-Methylcrotonyl-CoA + Acetyl-CoA (R08095, EC 2.3.1.16). Catalysed by acetyl-CoA acyltransferase: AciX9_2142.
  2,3,4,5-Tetrahydrodipicolinate <=> (2S,4S)-4-Hydroxy-2,3,4,5-tetrahydrodipicolinate. 2,3,4,5-Tetrahydrodipicolinate + NAD+ + H2O <=> (2S,4S)-4-Hydroxy-2,3,4,5-tetrahydrodipicolinate + NADH + H+ (R04198, EC 1.17.1.8). Catalysed by 4-hydroxy-tetrahydrodipicolinate reductase: AciX9_2989.
  2,3,4,5-Tetrahydrodipicolinate <=> (2S,4S)-4-Hydroxy-2,3,4,5-tetrahydrodipicolinate. 2,3,4,5-Tetrahydrodipicolinate + NADP+ + H2O <=> (2S,4S)-4-Hydroxy-2,3,4,5-tetrahydrodipicolinate + NADPH + H+ (R04199, EC 1.17.1.8). Catalysed by 4-hydroxy-tetrahydrodipicolinate reductase: AciX9_2989.
  Protoanemonin <=> cis-Acetylacrylate. Protoanemonin + H2O <=> cis-Acetylacrylate (R05510, EC 3.1.1.45). Catalysed by carboxymethylenebutenolidase: AciX9_0758, AciX9_2331, AciX9_2337.
  2,3,4,5-Tetrahydrodipicolinate <=> N-Succinyl-2-L-amino-6-oxoheptanedioate. Succinyl-CoA + 2,3,4,5-Tetrahydrodipicolinate + H2O <=> CoA + N-Succinyl-2-L-amino-6-oxoheptanedioate (R04365, EC 2.3.1.117). Catalysed by 2,3,4,5-tetrahydropyridine-2,6-dicarboxylate N-succinyltransferase: AciX9_2992.
  N-Succinyl-LL-2,6-diaminoheptanedioate <=> N-Succinyl-2-L-amino-6-oxoheptanedioate. N-Succinyl-LL-2,6-diaminoheptanedioate + 2-Oxoglutarate <=> N-Succinyl-2-L-amino-6-oxoheptanedioate + L-Glutamate (R04475, EC 2.6.1.17). Catalysed by acetylornithine/N-succinyldiaminopimelate aminotransferase: AciX9_1901.
  cis-4-Carboxymethylenebut-2-en-4-olide <=> 2-Maleylacetate. cis-4-Carboxymethylenebut-2-en-4-olide + H2O <=> 2-Maleylacetate (R03893, EC 3.1.1.45). Catalysed by carboxymethylenebutenolidase: AciX9_0758, AciX9_2331, AciX9_2337.
  3-Sulfocatechol <=> 2-Hydroxymuconate. 3-Sulfocatechol + Oxygen + H2O <=> 2-Hydroxymuconate + Sulfite (R07795, EC 1.13.11.2). Catalysed by catechol 2,3-dioxygenase: AciX9_1180.
  trans-3-Chloro-2-propene-1-ol <=> trans-3-Chloroallyl aldehyde. trans-3-Chloro-2-propene-1-ol + NAD+ <=> trans-3-Chloroallyl aldehyde + NADH + H+ (R05233, EC 1.1.1.1). Catalysed by alcohol dehydrogenase: AciX9_3151; alcohol dehydrogenase, propanol-preferring: AciX9_2541, AciX9_4423.
  cis-3-Chloro-2-propene-1-ol <=> cis-3-Chloroallyl aldehyde. cis-3-Chloro-2-propene-1-ol + NAD+ <=> cis-3-Chloroallyl aldehyde + NADH + H+ (R05234, EC 1.1.1.1). Catalysed by alcohol dehydrogenase: AciX9_3151; alcohol dehydrogenase, propanol-preferring: AciX9_2541, AciX9_4423.
  3-Vinylcatechol <=> 2-Hydroxy-6-oxoocta-2,4,7-trienoate. 3-Vinylcatechol + Oxygen <=> 2-Hydroxy-6-oxoocta-2,4,7-trienoate (R05404, EC 1.13.11.2). Catalysed by catechol 2,3-dioxygenase: AciX9_1180.
  Benzoylacetyl-CoA <=> Benzoyl-CoA. Benzoylacetyl-CoA + CoA <=> Benzoyl-CoA + Acetyl-CoA (R05506, EC 2.3.1.16). Catalysed by acetyl-CoA acyltransferase: AciX9_2142.
  4-Chlorocatechol <=> 5-Chloro-2-hydroxymuconic semialdehyde. 4-Chlorocatechol + Oxygen <=> 5-Chloro-2-hydroxymuconic semialdehyde (R05406, EC 1.13.11.2). Catalysed by catechol 2,3-dioxygenase: AciX9_1180.
  cis-2-Chloro-4-carboxymethylenebut-2-en-1,4-olide <=> 2-Chloromaleylacetate. cis-2-Chloro-4-carboxymethylenebut-2-en-1,4-olide + H2O <=> 2-Chloromaleylacetate (R05511, EC 3.1.1.45). Catalysed by carboxymethylenebutenolidase: AciX9_0758, AciX9_2331, AciX9_2337.
  trans-4-Carboxymethylenebut-2-en-4-olide <=> 2-Maleylacetate. trans-4-Carboxymethylenebut-2-en-4-olide + H2O <=> 2-Maleylacetate (R06838, EC 3.1.1.45). Catalysed by carboxymethylenebutenolidase: AciX9_0758, AciX9_2331, AciX9_2337.
  Urea-1-carboxylate <=> CO2. Urea-1-carboxylate + H2O <=> 2 CO2 + 2 Ammonia (R00005, EC 3.5.1.54). Catalysed by allophanate hydrolase: AciX9_2312.
  (4S,7R)-4-Isopropenyl-7-methyl-2-oxo-oxepanone <=> (3S)-6-Hydroxy-3-isopropenyl-heptanoate. (4S,7R)-4-Isopropenyl-7-methyl-2-oxo-oxepanone + H2O <=> (3S)-6-Hydroxy-3-isopropenyl-heptanoate (R06392, EC 3.1.1.83). Catalysed by epsilon-lactone hydrolase: AciX9_1439, AciX9_4484.
  2,5-Dichloro-carboxymethylenebut-2-en-4-olide <=> 2,5-Dichloro-4-oxohex-2-enedioate. 2,5-Dichloro-carboxymethylenebut-2-en-4-olide + H2O <=> 2,5-Dichloro-4-oxohex-2-enedioate (R06835, EC 3.1.1.45). Catalysed by carboxymethylenebutenolidase: AciX9_0758, AciX9_2331, AciX9_2337.
  1-Hydroxymethylnaphthalene <=> 1-Naphthaldehyde. 1-Hydroxymethylnaphthalene + NAD+ <=> 1-Naphthaldehyde + NADH + H+ (R06917, EC 1.1.1.1). Catalysed by alcohol dehydrogenase: AciX9_3151; alcohol dehydrogenase, propanol-preferring: AciX9_2541, AciX9_4423.
  (2-Naphthyl)methanol <=> 2-Naphthaldehyde. (2-Naphthyl)methanol + NAD+ <=> 2-Naphthaldehyde + NADH + H+ (R06927, EC 1.1.1.1). Catalysed by alcohol dehydrogenase: AciX9_3151; alcohol dehydrogenase, propanol-preferring: AciX9_2541, AciX9_4423.
  2-Phenylacetamide <=> Phenylacetic acid. 2-Phenylacetamide + H2O <=> Phenylacetic acid + Ammonia (R02540, EC 3.5.1.4). Catalysed by amidase: AciX9_0611, AciX9_3831, AciX9_4178.
  Benzamide <=> Benzoate. Benzamide + H2O <=> Benzoate + Ammonia (R05590, EC 3.5.1.4). Catalysed by amidase: AciX9_0611, AciX9_3831, AciX9_4178.
  Trinitrotoluene <=> 4-Hydroxylamino-2,6-dinitrotoluene. Trinitrotoluene + 2 NADPH + 2 H+ <=> 4-Hydroxylamino-2,6-dinitrotoluene + 2 NADP+ + H2O (R08014, EC 1.-.-.-). Catalysed by N-ethylmaleimide reductase: AciX9_1179, AciX9_3173.
  Trinitrotoluene <=> 4-Hydroxylamino-2,6-dinitrotoluene. Trinitrotoluene + 2 NADH + 2 H+ <=> 4-Hydroxylamino-2,6-dinitrotoluene + 2 NAD+ + H2O (R08017, EC 1.-.-.-). Catalysed by N-ethylmaleimide reductase: AciX9_1179, AciX9_3173.
  Trinitrotoluene <=> 2-Hydroxylamino-4,6-dinitrotoluene. Trinitrotoluene + 2 NADH + 2 H+ <=> 2-Hydroxylamino-4,6-dinitrotoluene + 2 NAD+ + H2O (R08042, EC 1.-.-.-). Catalysed by N-ethylmaleimide reductase: AciX9_1179, AciX9_3173.
  Nerol <=> cis-Citral. Nerol + NADP+ <=> cis-Citral + NADPH + H+ (R08083, EC 1.1.1.183). Catalysed by alcohol/geraniol dehydrogenase (NADP+): AciX9_1430.
  5-Fluoromuconolactone <=> 2-Maleylacetate. 5-Fluoromuconolactone + H2O <=> 2-Maleylacetate + Hydrofluoric acid (R08120, EC 3.1.1.45). Catalysed by carboxymethylenebutenolidase: AciX9_0758, AciX9_2331, AciX9_2337.
  4-Fluoromuconolactone <=> 2-Maleylacetate. 4-Fluoromuconolactone + H2O <=> 2-Maleylacetate + Hydrofluoric acid (R08121, EC 3.1.1.45). Catalysed by carboxymethylenebutenolidase: AciX9_0758, AciX9_2331, AciX9_2337.
  L-Fucono-1,5-lactone <=> L-Fuconate. L-Fucono-1,5-lactone + H2O <=> L-Fuconate (R10689, EC 3.1.1.120). Catalysed by L-fucono-1,5-lactonase: AciX9_3843.
  L-Fuconate <=> 2-Dehydro-3-deoxy-L-fuconate. L-Fuconate <=> 2-Dehydro-3-deoxy-L-fuconate + H2O (R03688, EC 4.2.1.68). Catalysed by L-fuconate dehydratase: AciX9_3840.
  2,3,5-Trichlorodienelactone <=> 2,3,5-Trichloromaleylacetate. 2,3,5-Trichlorodienelactone + H2O <=> 2,3,5-Trichloromaleylacetate (R09136, EC 3.1.1.45). Catalysed by carboxymethylenebutenolidase: AciX9_0758, AciX9_2331, AciX9_2337.
  3-Chloro-2-methyldienelactone <=> 3-Chloro-2-methylmaleylacetate. 3-Chloro-2-methyldienelactone + H2O <=> 3-Chloro-2-methylmaleylacetate (R09220, EC 3.1.1.45). Catalysed by carboxymethylenebutenolidase: AciX9_0758, AciX9_2331, AciX9_2337.
  2-Chloro-5-methyl-cis-dienelactone <=> 2-Chloro-5-methylmaleylacetate. 2-Chloro-5-methyl-cis-dienelactone + H2O <=> 2-Chloro-5-methylmaleylacetate (R09222, EC 3.1.1.45). Catalysed by carboxymethylenebutenolidase: AciX9_0758, AciX9_2331, AciX9_2337.
  D-Glucosaminate-6-phosphate <=> 2-Dehydro-3-deoxy-6-phospho-D-gluconate. D-Glucosaminate-6-phosphate <=> 2-Dehydro-3-deoxy-6-phospho-D-gluconate + Ammonia (R10408, EC 4.3.1.29). Catalysed by D-glucosaminate-6-phosphate ammonia-lyase: AciX9_3808.
  beta-L-Fucopyranose <=> L-Fucono-1,5-lactone. beta-L-Fucopyranose + NADP+ <=> L-Fucono-1,5-lactone + NADPH + H+ (R13105, EC 1.1.1.435). Catalysed by L-fucose dehydrogenase: AciX9_3842.
  3,24-Dioxocholest-4-en-26-oyl-CoA <=> 3-Oxochol-4-en-24-oyl-CoA. 3,24-Dioxocholest-4-en-26-oyl-CoA + CoA <=> 3-Oxochol-4-en-24-oyl-CoA + Propanoyl-CoA (R13467, EC 2.3.1.16). Catalysed by acetyl-CoA acyltransferase: AciX9_2142.
  3,22-Dioxochol-4-en-24-oyl-CoA <=> 3-Oxopregnene-20-carboxyl-CoA. 3,22-Dioxochol-4-en-24-oyl-CoA + CoA <=> 3-Oxopregnene-20-carboxyl-CoA + Acetyl-CoA (R13471, EC 2.3.1.16). Catalysed by acetyl-CoA acyltransferase: AciX9_2142.
  3-[(3aS,4S,5R,7aS)-5-Hydroxy-7a-methyl-1-oxooctahydro-1H-inden-4-yl]-3-oxopropanoyl-CoA <=> (3aS,4S,5R,7aS)-5-Hydroxy-7a-methyl-1-oxooctahydro-1H-indene-4-carboxyl-CoA + Acetyl-CoA. 3-[(3aS,4S,5R,7aS)-5-Hydroxy-7a-methyl-1-oxooctahydro-1H-inden-4-yl]-3-oxopropanoyl-CoA + CoA <=> (3aS,4S,5R,7aS)-5-Hydroxy-7a-methyl-1-oxooctahydro-1H-indene-4-carboxyl-CoA + Acetyl-CoA (R13479, EC 2.3.1.16). Catalysed by acetyl-CoA acyltransferase: AciX9_2142.
  9-Carboxy-6-methyl-3,7-dioxononanoyl-CoA <=> 7-Carboxy-4-methyl-5-oxoheptanoyl-CoA. 9-Carboxy-6-methyl-3,7-dioxononanoyl-CoA + CoA <=> 7-Carboxy-4-methyl-5-oxoheptanoyl-CoA + Acetyl-CoA (R13483, EC 2.3.1.16). Catalysed by acetyl-CoA acyltransferase: AciX9_2142.
  Guanidine <=> Carboxyguanidine. ATP + Guanidine + HCO3- <=> ADP + Orthophosphate + Carboxyguanidine (R13626, EC 6.3.4.26). Catalysed by urea/guanidine carboxylase: AciX9_2314.

## Other genes on the map
  AciX9_1760: 4-deoxy-L-threo-5-hexosulose-uronate ketol-isomerase [K01815; EC 5.3.1.17]
  AciX9_3676: ferredoxin [K04755]
  AciX9_3343: Alkanesulfonate monooxygenase [K17228; EC 1.14.14.35]
  AciX9_2275: Cupin 2 conserved barrel domain protein [K26933; EC 4.2.99.25]

This pathway is Microbial metabolism in diverse environments - Granulicella tundricola.
KEGG pathway acm01120

## Modules complete in this genome
  Pentose phosphate pathway (Pentose phosphate cycle) (M00004)
  Pentose phosphate pathway, oxidative phase, glucose-6P => ribulose-5P (M00006)
  Pentose phosphate pathway, non-oxidative phase, fructose-6P => ribose-5P (M00007)
  Assimilatory sulfate reduction, sulfate => H2S (M00176)
  CAM (Crassulacean acid metabolism), dark (M00168)
  Methylcitrate cycle (M00982)
